ViNE (diCenzo-GC/ViNE_Reconstruction): genome-scale metabolic model of an organism or community that the file does not name
File ViNE.mat in the GitHub repository diCenzo-GC/ViNE_Reconstruction.

The model has 7297 reactions, 6700 metabolites and 5828 genes. Metabolites by compartment: cytosol 2181, C 1843, H 1484, M 383, extracellular space 312, V 178, compartment X 160, G 101, R 47, compartment L 7, compartment p 4.

Subsystems (reactions, genes):
- Reactions with no subsystem: 4400, 2880
- palmitate biosynthesis II (bacteria and plants): 168, 30
- TCA cycle: 128, 123
- tRNA charging: 114, 217
- glycolysis I: 98, 166
- Calvin-Benson-Bassham cycle: 92, 139
- gluconeogenesis I: 66, 82
- phenylpropanoid biosynthesis: 53, 88
- adenosine nucleotides de novo biosynthesis: 50, 80
- pyrimidine deoxyribonucleotides de novo biosynthesis I: 50, 48
- Exchange and demand reactions: 48, 0
- folate transformations I: 46, 23
- C4 photosynthetic carbon assimilation cycle: 44, 63
- glutamine biosynthesis III: 42, 69
- chorismate biosynthesis I: 42, 43
- mevalonate pathway I: 40, 35
- pentose phosphate pathway: 38, 65
- thiamine biosynthesis II: 38, 46
- glycolysis IV (plant cytosol): 37, 77
- superpathway of 5-aminoimidazole ribonucleotide biosynthesis: 34, 42
- superpathway of tryptophan biosynthesis: 34, 65
- superpathway of leucine, valine, and isoleucine biosynthesis: 32, 52
- heme biosynthesis I: 30, 48
- pyrimidine ribonucleotides de novo biosynthesis: 30, 26
- inosine-5'-phosphate biosynthesis II: 30, 30
- trans-lycopene biosynthesis II (plants): 30, 5
- stearate biosynthesis II (plants): 30, 26
- pyrimidine ribonucleotides interconversion: 28, 33
- aerobic respiration (cytochrome c): 28, 48
- TCA cycle variation IV: 27, 28
- glutamate degradation X: 27, 15
- superpathway of geranylgeranyldiphosphate biosynthesis II (via MEP): 25, 45
- salvage pathways of pyrimidine ribonucleotides: 24, 32
- superpathway of phenylalanine and tyrosine biosynthesis: 24, 44
- methionine degradation I (to homocysteine): 23, 19
- suberin biosynthesis: 20, 53
- folate transformations II: 20, 36
- histidine biosynthesis: 20, 24
- methionine biosynthesis II: 20, 17
- ascorbate biosynthesis I (L-galactose pathway): 19, 19
- lysine degradation II: 18, 6
- flavin biosynthesis I (bacteria and plants): 18, 16
- starch biosynthesis: 18, 14
- arginine biosynthesis II (acetyl cycle): 18, 26
- linoleate biosynthesis I (plants): 18, 16
- alanine biosynthesis II: 17, 10
- purine nucleotides de novo biosynthesis II: 17, 35
- pyridine nucleotide cycling (plants): 17, 12
- fatty acid biosynthesis initiation I: 17, 49
- colanic acid building blocks biosynthesis: 16, 6
- phosphatidylcholine biosynthesis III: 16, 8
- photorespiration: 16, 42
- UDP-D-xylose and UDP-D-glucuronate biosynthesis: 16, 27
- mevalonate degradation: 16, 14
- NAD biosynthesis II (from trypthophan): 15, 3
- lysine biosynthesis VI: 15, 34
- superpathway of geranylgeranyldiphosphate biosynthesis I (via mevalonate): 15, 9
- serine biosynthesis: 15, 19
- S-methyl-5-thio-α-D-ribose 1-phosphate degradation: 15, 9
- sulfate reduction II (assimilatory): 14, 12
- homocysteine and cysteine interconversion: 14, 30
- glutathione redox reactions II: 14, 9
- PRPP biosynthesis I: 14, 16
- cysteine biosynthesis I: 14, 38
- chlorophyllide a biosynthesis I: 14, 14
- arginine degradation VI (arginase 2 pathway): 13, 0
- sulfite oxidation III: 13, 15
- choline biosynthesis I: 12, 22
- pinitol biosynthesis I: 12, 6
- GDP-mannose biosynthesis: 12, 18
- tetrahydrofolate biosynthesis: 12, 16
- tyrosine degradation I: 12, 12
- galactose degradation III: 12, 28
- phenylpropanoid biosynthesis, initial reactions: 12, 20
- ascorbate recycling (cytosolic): 12, 22
- proline degradation: 12, 13
- cyanate degradation: 12, 39
- xyloglucan biosynthesis: 12, 8
- fatty acid biosynthesis initiation III: 12, 11
- antheraxanthin and violaxanthin biosynthesis: 12, 16
- adenine and adenosine salvage VI: 11, 8
- glucose and glucose-1-phosphate degradation: 11, 16
- sucrose degradation III: 11, 14
- UDP-D-galacturonate biosynthesis I (from UDP-D-glucuronate): 11, 10
- sulfate reduction I (assimilatory): 10, 17
- adenosine nucleotides degradation I: 10, 20
- 6-hydroxymethyl-dihydropterin diphosphate biosynthesis I: 10, 14
- glutathione biosynthesis: 10, 10
- NAD/NADH phosphorylation and dephosphorylation: 10, 7
- neurosporene biosynthesis: 10, 13
- galactose degradation I (Leloir pathway): 10, 0
- oxygenic photosynthesis: 9, 12
- thioredoxin pathway: 9, 9
- oleate biosynthesis I (plants): 9, 13
- glycine biosynthesis III: 9, 14
- 1D-myo-inositol hexakisphosphate biosynthesis III (Spirodela polyrrhiza): 8, 18
- stachyose degradation: 8, 20
- glycogen biosynthesis I (from ADP-D-Glucose): 8, 42
- NAD biosynthesis I (from aspartate): 8, 2
- 3-phosphoinositide degradation: 8, 0
- daidzein conjugates interconversion: 8, 4
- medicarpin conjugates interconversion: 8, 4
- maackiain conjugates interconversion: 8, 4
- adenine and adenosine salvage II: 7, 17
- asparagine biosynthesis II: 7, 23
- asparagine biosynthesis I: 7, 32
- asparagine degradation I: 7, 17
- stachyose biosynthesis: 6, 16
- arginine degradation X (arginine monooxygenase pathway): 6, 12
- acetyl-CoA biosynthesis (from citrate): 6, 12
- ureide biosynthesis: 6, 6
- D-mannose degradation: 6, 6
- myo-inositol biosynthesis: 6, 8
- genistein conjugates interconversion: 6, 2
- biochanin A conjugates interconversion: 6, 2
- UDP-L-rhamnose biosynthesis: 6, 8
- UDP-L-arabinose biosynthesis I (from UDP-xylose): 6, 6
- cellulose biosynthesis: 6, 58
- acetate conversion to acetyl-CoA: 6, 12
- homoglutathione biosynthesis: 6, 10
- superpathway of lysine, threonine and methionine biosynthesis II: 6, 12
- α-linolenate biosynthesis: 6, 6
- proline biosynthesis II (from arginine): 6, 0
- spermidine biosynthesis I: 6, 6
- putrescine biosynthesis IV: 5, 5
- glutathione redox reactions I: 5, 19
- 3-phosphoinositide biosynthesis: 4, 30
- nitrate reduction VI (assimilatory): 4, 8
- phaselate biosynthesis: 4, 14
- vitamin E biosynthesis: 4, 10
- acetoacetate degradation (to acetyl CoA): 4, 4
- ethanol degradation II (cytosol): 4, 22
- putrescine degradation IV: 4, 2
- benzoate biosynthesis I (CoA-dependent, β-oxidative): 4, 0
- glutamate degradation IV: 4, 16
- S-methylmethionine cycle: 4, 4
- phospholipases: 4, 16
- triacylglycerol biosynthesis: 4, 6
- formononetin conjugates interconversion: 4, 2
- γ-glutamyl cycle: 4, 0
- sucrose biosynthesis I: 4, 10
- trehalose biosynthesis I: 4, 44
- rosmarinic acid biosynthesis I: 4, 4
- xylose degradation I: 4, 2
- glycerol-3-phosphate shuttle: 4, 14
- p-aminobenzoate biosynthesis: 4, 6
- tyrosine biosynthesis III: 4, 10
- tetrahydrofolate salvage from 5,10-methenyltetrahydrofolate: 4, 4
- glycerol degradation I: 4, 14
- CDP-diacylglycerol biosynthesis II: 4, 14
- glyoxylate cycle: 4, 4
- proline degradation II: 4, 2
- ascorbate glutathione cycle: 4, 8
- glycine betaine biosynthesis III (plants): 4, 2
- alanine degradation I: 4, 0
- UDP-N-acetyl-D-glucosamine biosynthesis II: 4, 4
- luteolin conjugates interconversion: 4, 0
- putrescine biosynthesis II: 3, 13
- leucine degradation I: 3, 5
- urea degradation II: 3, 3
- chlorophyll cycle: 3, 3
- acidification and chitin degradation (in carnivorous plants): 3, 15
- S-methyl-5'-thioadenosine degradation I: 3, 3
- pyruvate fermentation to lactate: 3, 3
- S-methyl-5'-thioadenosine degradation IV: 3, 3
- UDP-D-glucuronate biosynthesis (from myo-inositol): 3, 1
- trehalose biosynthesis III: 2, 10
- NAD salvage pathway III: 2, 4
- phosphatidylcholine biosynthesis I: 2, 2
- GDP-glucose biosynthesis: 2, 2
- adenosine nucleotides degradation II: 2, 2
- D-gluconate degradation: 2, 2
- proline biosynthesis III: 2, 4
- pyridoxal 5'-phosphate salvage pathway: 2, 2
- D-myo-inositol (3,4,5,6)-tetrakisphosphate biosynthesis: 2, 0
- pyridoxal 5'-phosphate biosynthesis II: 2, 4
- acetaldehyde biosynthesis I: 2, 0
- volatile benzenoid biosynthesis I (ester formation): 2, 32
- guanosine nucleotides degradation I: 2, 8
- trehalose biosynthesis II: 2, 10
- xylan biosynthesis: 2, 12
- oxidative ethanol degradation III (microsomal): 2, 2
- trehalose degradation II (trehalase): 2, 2
- superoxide radicals degradation: 2, 4
- glycine betaine biosynthesis I (Gram-negative bacteria): 2, 8
- arginine biosynthesis IV: 2, 4
- starch degradation II: 2, 0
- starch degradation I: 2, 16
- ajugose biosynthesis II (galactinol-independent): 2, 8
- chlorophyll a biosynthesis I: 2, 2
- threonine degradation IV: 2, 18
- sulfite oxidation IV: 2, 4
- indole-3-acetyl-amino acid biosynthesis: 2, 2
- IAA biosynthesis II: 2, 1
- afrormosin conjugates interconversion: 2, 0
- formate oxidation to CO2: 2, 1
- glutamate biosynthesis I: 2, 2
- L-serine degradation: 1, 1
- Fe(III)-reduction and Fe(II) transport: 1, 1

Biomass reaction BiomassShoot: 2.7192 Leave_ATP[C] [C] + 762.485 Leave_Starch[H] [H] + 1433.51 Leave_WATER[C] [C] + 24.4813 Leave_Charged-CYS-tRNAs[C] [C] + 9.3323 Leave_CIT[C] [C] + 116.62 Leave_UDP-L-ARABINOSE[C] [C] + 46.0233 Leave LINOLENIC ACID[C] [C] + 21.2268 Leave_MYO-INOSITOL[C] [C] + 10.5026 Leave_SUC[C] [C] + 0.56266 Leave_CPD1F-114[H] [H] + 810.642 Leave_WATER[G] [G] + 16.5715 Leave_MAL[C] [C] + 86.5406 Leave_GLT[C] [C] + 2.7192 Leave_GTP[C] [C] + 3.301 Leave_L-ASPARTATE[C] [C] + 67.1836 Leave LINOLEIC ACID[C] [C] + 19.2396 Leave_OLEATE-CPD[C] [C] + 22.9506 Leave_PALMITATE[C] [C] + 11.0042 Leave STEARIC ACID[C] [C] + 80.9698 Leave_SUCROSE[C] [C] + 2.7192 Leave_CTP[C] [C] + 9.3696 Leave_SER[C] [C] + 107.686 Leave_Charged-ALA-tRNAs[C] [C] + 45.38 Leave_GLC[C] [C] + 27.4729 Leave_Charged-ARG-tRNAs[C] [C] + 53.4825 Leave_ASN[C] [C] + 60.5834 Leave_Charged-ASN-tRNAs[C] [C] + 60.5939 Leave_Charged-ASP-tRNAs[C] [C] + 2.7192 Leave_UTP[C] [C] + 4.1549 Leave_DCTP[C] [C] + 4.1549 Leave_DGTP[C] [C] + 6.779 Leave_TTP[C] [C] + 56.1996 Leave_BETA-D-FRUCTOSE[C] [C] + 53.1344 Leave_Charged-GLT-tRNAs[C] [C] + 53.1257 Leave_Charged-GLN-tRNAs[C] [C] + 12.9874 Leave_GLY[C] [C] + 134.504 Leave_Charged-GLY-tRNAs[C] [C] + 26.5534 Leave_Charged-HIS-tRNAs[C] [C] + 2.7036 Leave_ILE[C] [C] + 4.3051 Leave_Charged-ILE-tRNAs[C] [C] + 42.8193 Leave_Charged-LEU-tRNAs[C] [C] + 59.2895 Leave_Charged-LYS-tRNAs[C] [C] + 19.8784 Leave_Charged-MET-tRNAs[C] [C] + 7.7676 Leave_PHE[C] [C] + 46.6992 Leave_Charged-PHE-tRNAs[C] [C] + 2.9149 Leave_PRO[C] [C] + 32.3068 Leave_Charged-PRO-tRNAs[C] [C] + 24.9679 Leave_COUMARYL-ALCOHOL[C] [C] + 34.2782 Leave_SINAPYL-ALCOHOL[C] [C] + 264.322 Leave_CONIFERYL-ALCOHOL[C] [C] + 20.4684 Leave_CPD-8046[C] [C] + 57.3386 Leave_GDP-L-GALACTOSE[C] [C] + 16.7546 Leave_UDP-L-RHAMNOSE[C] [C] + 6.779 Leave_DATP[C] [C] + 5.7883 Leave_5-OXOPROLINE[C] [C] + 56.6081 Leave_Charged-SER-tRNAs[C] [C] + 4.6257 Leave_THR[C] [C] + 60.7384 Leave_Charged-THR-tRNAs[C] [C] + 39.8717 Leave_Charged-TRP-tRNAs[C] [C] + 47.3065 Leave_Charged-TYR-tRNAs[C] [C] + 215.597 Leave_UDP-D-GALACTURONATE[C] [C] + 9.3299 Leave_VAL[C] [C] + 36.4951 Leave_Charged-VAL-tRNAs[C] [C] + 22.2782 Leave GUANOSINE DIPHOSPHATE FUCOSE[G] [G] + 1113.18 Leave_1-4-beta-D-Glucan[G] [G] + 184.77 Leave_GDP-MANNOSE[G] [G] + 603.594 Leave_UDP-D-XYLOSE[G] [G] + 1.7832 Leave_CHLOROPHYLL-B[H] [H] + 3.2246 Leave_CHLOROPHYLL-A[H] [H] => 781.278 Leave_PROTON[C] [C] + 24.4813 Leave_CYS-tRNAs[C] [C] + 348.971 Leave_UDP[C] [C] + 32.7445 Leave_PPI[C] [C] + 57.3386 Leave_GDP[C] [C] + 107.686 Leave_ALA-tRNAs[C] [C] + 27.4729 Leave_ARG-tRNAs[C] [C] + 60.5834 Leave_ASN-tRNAs[C] [C] + 60.5939 Leave_ASP-tRNAs[C] [C] + 53.1344 Leave_GLT-tRNAs[C] [C] + 53.1257 Leave_GLN-tRNAs[C] [C] + 134.504 Leave_GLY-tRNAs[C] [C] + 26.5534 Leave_HIS-tRNAs[C] [C] + 4.3051 Leave_ILE-tRNAs[C] [C] + 42.8193 Leave_LEU-tRNAs[C] [C] + 59.2895 Leave_LYS-tRNAs[C] [C] + 19.8784 Leave_MET-tRNAs [C] + 46.6992 Leave_PHE-tRNAs[C] [C] + 32.3068 Leave_PRO-tRNAs[C] [C] + 56.6081 Leave_SER-tRNAs[C] [C] + 60.7384 Leave_THR-tRNAs[C] [C] + 39.8717 Leave_TRP-tRNAs[C] [C] + 47.3065 Leave_TYR-tRNAs[C] [C] + 36.4951 Leave_VAL-tRNAs[C] [C] + 810.642 Leave_PROTON[G] [G] + 603.594 Leave_UDP[G] [G] + 207.048 Leave_GDP[G] [G] + 1.0092 BiomassShoot [cytosol]

Biomass reaction BiomassWithOutStarch: 3.6869 Leave_ATP[C] [C] + 1943.62 Leave_WATER[C] [C] + 33.193 Leave_Charged-CYS-tRNAs[C] [C] + 12.6532 Leave_CIT[C] [C] + 158.119 Leave_UDP-L-ARABINOSE[C] [C] + 62.4007 Leave LINOLENIC ACID[C] [C] + 28.7804 Leave_MYO-INOSITOL[C] [C] + 14.24 Leave_SUC[C] [C] + 0.76288 Leave_CPD1F-114[H] [H] + 1099.11 Leave_WATER[G] [G] + 22.4685 Leave_MAL[C] [C] + 117.336 Leave_GLT[C] [C] + 3.6869 Leave_GTP[C] [C] + 4.4757 Leave_L-ASPARTATE[C] [C] + 91.091 Leave LINOLEIC ACID[C] [C] + 26.0861 Leave_OLEATE-CPD[C] [C] + 31.1176 Leave_PALMITATE[C] [C] + 14.92 Leave STEARIC ACID[C] [C] + 109.783 Leave_SUCROSE[C] [C] + 3.6869 Leave_CTP[C] [C] + 12.7038 Leave_SER[C] [C] + 146.006 Leave_Charged-ALA-tRNAs[C] [C] + 61.5286 Leave_GLC[C] [C] + 37.2491 Leave_Charged-ARG-tRNAs[C] [C] + 72.5143 Leave_ASN[C] [C] + 82.1421 Leave_Charged-ASN-tRNAs[C] [C] + 82.1564 Leave_Charged-ASP-tRNAs[C] [C] + 3.6869 Leave_UTP[C] [C] + 5.6334 Leave_DCTP[C] [C] + 5.6334 Leave_DGTP[C] [C] + 9.1914 Leave_TTP[C] [C] + 76.1983 Leave_BETA-D-FRUCTOSE[C] [C] + 72.0424 Leave_Charged-GLT-tRNAs[C] [C] + 72.0305 Leave_Charged-GLN-tRNAs[C] [C] + 17.609 Leave_GLY[C] [C] + 182.367 Leave_Charged-GLY-tRNAs[C] [C] + 36.0025 Leave_Charged-HIS-tRNAs[C] [C] + 3.6657 Leave_ILE[C] [C] + 5.837 Leave_Charged-ILE-tRNAs[C] [C] + 58.0566 Leave_Charged-LEU-tRNAs[C] [C] + 80.3878 Leave_Charged-LYS-tRNAs[C] [C] + 26.9522 Leave_Charged-MET-tRNAs[C] [C] + 10.5317 Leave_PHE[C] [C] + 63.3173 Leave_Charged-PHE-tRNAs[C] [C] + 3.9522 Leave_PRO[C] [C] + 43.8033 Leave_Charged-PRO-tRNAs[C] [C] + 33.8528 Leave_COUMARYL-ALCOHOL[C] [C] + 46.4762 Leave_SINAPYL-ALCOHOL[C] [C] + 358.382 Leave_CONIFERYL-ALCOHOL[C] [C] + 27.7522 Leave_CPD-8046[C] [C] + 77.7427 Leave_GDP-L-GALACTOSE[C] [C] + 22.7168 Leave_UDP-L-RHAMNOSE[C] [C] + 9.1914 Leave_DATP[C] [C] + 7.8481 Leave_5-OXOPROLINE[C] [C] + 76.7522 Leave_Charged-SER-tRNAs[C] [C] + 6.2718 Leave_THR[C] [C] + 82.3522 Leave_Charged-THR-tRNAs[C] [C] + 54.0601 Leave_Charged-TRP-tRNAs[C] [C] + 64.1407 Leave_Charged-TYR-tRNAs[C] [C] + 292.317 Leave_UDP-D-GALACTURONATE[C] [C] + 12.6499 Leave_VAL[C] [C] + 49.4819 Leave_Charged-VAL-tRNAs[C] [C] + 30.2059 Leave GUANOSINE DIPHOSPHATE FUCOSE[G] [G] + 1509.3 Leave_1-4-beta-D-Glucan[G] [G] + 250.52 Leave_GDP-MANNOSE[G] [G] + 818.384 Leave_UDP-D-XYLOSE[G] [G] + 2.4177 Leave_CHLOROPHYLL-B[H] [H] + 4.3721 Leave_CHLOROPHYLL-A[H] [H] => 1059.3 Leave_PROTON[C] [C] + 33.193 Leave_CYS-tRNAs[C] [C] + 473.153 Leave_UDP[C] [C] + 44.3967 Leave_PPI[C] [C] + 77.7427 Leave_GDP[C] [C] + 146.006 Leave_ALA-tRNAs[C] [C] + 37.2491 Leave_ARG-tRNAs[C] [C] + 82.1421 Leave_ASN-tRNAs[C] [C] + 82.1564 Leave_ASP-tRNAs[C] [C] + 72.0424 Leave_GLT-tRNAs[C] [C] + 72.0305 Leave_GLN-tRNAs[C] [C] + 182.367 Leave_GLY-tRNAs[C] [C] + 36.0025 Leave_HIS-tRNAs[C] [C] + 5.837 Leave_ILE-tRNAs[C] [C] + 58.0566 Leave_LEU-tRNAs[C] [C] + 80.3878 Leave_LYS-tRNAs[C] [C] + 26.9522 Leave_MET-tRNAs [C] + 63.3173 Leave_PHE-tRNAs[C] [C] + 43.8033 Leave_PRO-tRNAs[C] [C] + 76.7522 Leave_SER-tRNAs[C] [C] + 82.3522 Leave_THR-tRNAs[C] [C] + 54.0601 Leave_TRP-tRNAs[C] [C] + 64.1407 Leave_TYR-tRNAs[C] [C] + 49.4819 Leave_VAL-tRNAs[C] [C] + 1099.11 Leave_PROTON[G] [G] + 818.384 Leave_UDP[G] [G] + 280.726 Leave_GDP[G] [G] + 1.182 BiomassShoot [cytosol]